inulin degradation in an organism or community that the file does not name
Subsystem of B_producta (DriesClose/Validation-PaRMMoSaHN), a genome-scale metabolic model of an organism or community that the file does not name. It holds 5 reactions and 2 genes.

- H2O + Melitose => D-Fructose + Melibiose in the cytosol. Raffinose fructohydrolase (EC 3.2.1.26), encoded by OCPOBL_01445 or OCPOBL_02615.
- H2O + Stachyose => D-Fructose + Manninotriose in the cytosol. Stachyose fructohydrolase (EC 3.2.1.26), encoded by OCPOBL_01445 or OCPOBL_02615.
- H2O + 6-Phosphosucrose => D-glucose-6-phosphate + D-Fructose in the cytosol. Sucrose 6-phosphate fructohydrolase (EC 3.2.1.26), encoded by OCPOBL_01445 or OCPOBL_02615.
- H2O + Sucrose => ALPHA-D-GLUCOSE + FRUCTOSE in the cytosol. sucrose alpha-glucohydrolase (EC 3.2.1.26, 3.2.1.48), encoded by OCPOBL_01445 or OCPOBL_02615.
- H2O + 6-Phosphosucrose => FRUCTOSE + 6-O-phosphonato-alpha-D-glucopyranose in the cytosol. R06102 (EC 3.2.1.26), encoded by OCPOBL_01445 or OCPOBL_02615.